# Cardiolipin Biosynthesis CL(i-12:0/18:2(9Z,11Z)/18:2(9Z,11Z)/i-12:0) (SMP0049129, PW050037)

Organism: Homo sapiens
Category: Disease

## Steps
1. NADH + Dihydroxyacetone phosphate + Hydrogen Ion => NAD + Glycerol 3-phosphate; catalyst: Glycerol-3-phosphate dehydrogenase [NAD(+)], cytoplasmic (GPD1)
2. Isododecanoyl-CoA + Glycerol 3-phosphate => Coenzyme A + LPA(i-12:0/0:0); catalyst: Glycerol-3-phosphate acyltransferase 1, mitochondrial (GPAM)
3. LPA(i-12:0/0:0) + (9Z,11Z)-Octadecadienoyl-CoA => Coenzyme A + PA(i-12:0/18:2(9Z,11Z)); catalyst: 1-acyl-sn-glycerol-3-phosphate acyltransferase epsilon (AGPAT5)
4. Cytidine triphosphate + PA(i-12:0/18:2(9Z,11Z)) => CDP-DG(i-12:0/18:2(9Z,11Z)) + Pyrophosphate; catalyst: Phosphatidate cytidylyltransferase 2 (CDS2); EC 2.7.7.41
5. CDP-DG(i-12:0/18:2(9Z,11Z)) + Glycerol 3-phosphate => Cytidine monophosphate + PGP(i-12:0/18:2(9Z,11Z)); catalyst: CDP-diacylglycerol--glycerol-3-phosphate 3-phosphatidyltransferase, mitochondrial (PGS1); EC 2.7.8.5
6. PGP(i-12:0/18:2(9Z,11Z)) + Water => PG(i-12:0/18:2(9Z,11Z)) + Phosphate; catalyst: Phosphatidylglycerophosphatase and protein-tyrosine phosphatase 1 (PTPMT1)
7. CDP-DG(18:2(9Z,11Z)/i-12:0) + PG(i-12:0/18:2(9Z,11Z)) => Cytidine monophosphate + CL(i-12:0/18:2(9Z,11Z)/18:2(9Z,11Z)/i-12:0); catalyst: Cardiolipin synthase (CRLS1)

## Linked pathways
Glycolysis via Dihydroxyacetone phosphate

## Proteins
Phosphatidate cytidylyltransferase 2 (CDS2, O95674); Cardiolipin synthase (CRLS1, Q9UJA2); CDP-diacylglycerol--glycerol-3-phosphate 3-phosphatidyltransferase, mitochondrial (PGS1, Q32NB8); Glycerol-3-phosphate acyltransferase 1, mitochondrial (GPAM, Q9HCL2); Glycerol-3-phosphate dehydrogenase [NAD(+)], cytoplasmic (GPD1, P21695); Phosphatidylglycerophosphatase and protein-tyrosine phosphatase 1 (PTPMT1, Q8WUK0); 1-acyl-sn-glycerol-3-phosphate acyltransferase epsilon (AGPAT5, Q9NUQ2)

## Metabolites
(9Z,11Z)-Octadecadienoyl-CoA; CDP-DG(18:2(9Z,11Z)/i-12:0); CDP-DG(i-12:0/18:2(9Z,11Z)); CL(i-12:0/18:2(9Z,11Z)/18:2(9Z,11Z)/i-12:0); Coenzyme A; Cytidine monophosphate; Cytidine triphosphate; Dihydroxyacetone phosphate; Glycerol 3-phosphate; Hydrogen Ion; Isododecanoyl-CoA; LPA(i-12:0/0:0); NAD; NADH; PA(i-12:0/18:2(9Z,11Z)); PG(i-12:0/18:2(9Z,11Z)); PGP(i-12:0/18:2(9Z,11Z)); Phosphate; Pyrophosphate; Water

## Description
Cardiolipin (CL) is an important component of the inner mitochondrial membrane where it constitutes about 20% of the total lipid composition. It is essential for the optimal function of numerous enzymes that are involved in mitochondrial energy metabolism. (Wikipedia) Cardiolipin biosynthesis occurs mainly in the mitochondria, but there also exists an alternative synthesis route for CDP-diacylglycerol that takes place in the endoplasmic reticulum. This second route may supplement this pathway. All membrane-localized enzymes are coloured dark green in the image. First, dihydroxyacetone phosphate (or glycerone phosphate) from glycolysis is used by the cytosolic enzyme glycerol-3-phosphate dehydrogenase [NAD(+)] to synthesize sn-glycerol 3-phosphate. Second, the mitochondrial outer membrane enzyme glycerol-3-phosphate acyltransferase esterifies an acyl-group to the sn-1 position of sn-glycerol 3-phosphate to form 1-acyl-sn-glycerol 3-phosphate (lysophosphatidic acid or LPA). Third, the enzyme 1-acyl-sn-glycerol-3-phosphate acyltransferase converts LPA into phosphatidic acid (PA or 1,2-diacyl-sn-glycerol 3-phosphate) by esterifying an acyl-group to the sn-2 position of the glycerol backbone. PA is then transferred to the inner mitochondrial membrane to continue cardiolipin synthesis. Fourth, magnesium-dependent phosphatidate cytidylyltransferase catalyzes the conversion of PA into CDP-diacylglycerol. Fifth, CDP-diacylglycerol--glycerol-3-phosphate 3-phosphatidyltransferase synthesizes phosphatidylglycerophosphate (PGP). Sixth, phosphatidylglycerophosphatase and protein-tyrosine phosphatase dephosphorylates PGP to form phosphatidylglycerol (PG). Last, cardiolipin synthase catalyzes the synthesis of cardiolipin by transferring a phosphatidyl group from a second CDP-diacylglycerol to PG. It requires a divalent metal cation cofactor. Newly synthesized cardiolipins undergo remodeling, a process carried out by the enzyme tafazzin. A mutated tafazzin gene disrupts this post-synthetic remodeling and causes Barth syndrome (BTHS), an X-linked human disease (PMID: 16973164). BTHS patients seem to lack acyl specificity and consequently, many potential cardiolipin species can exist (PMID: 16226238).

## References
PMID 16678169, PMID 21173190, PMID 22409430, PMID 18238778, PMID 16460752, PMID 24549054, PMID 7772607, PMID 14702039, PMID 17974005